Pathway: Starch and sucrose metabolism - Acidovorax carolinensis NA3
KEGG pathway acin00500
Organism: Acidovorax carolinensis NA3 (Prokaryotes > Bacteria > Betaproteobacteria > Acidovorax)
Derived from the reference map by orthology, which does not show that the pathway is active here.
Class: Metabolism > Carbohydrate metabolism

## Reactions
* D-Glucose 1-phosphate => UDP-glucose. UTP + D-Glucose 1-phosphate <=> Diphosphate + UDP-glucose (R00289, EC 2.7.7.9). Catalysed by UTP--glucose-1-phosphate uridylyltransferase: CBP34_05415.
* D-Glucose 6-phosphate <=> D-Fructose 6-phosphate (R00771, EC 5.3.1.9). Catalysed by glucose-6-phosphate isomerase: CBP34_03225.
* UDP-glucose => Cellulose. UDP-glucose + Cellulose <=> UDP + Cellulose (R02889, EC 2.4.1.12). Catalysed by cellulose synthase (UDP-forming): CBP34_18870.
